AGORA2 Bacteroides fragilis NCTC 9343: Transport, periplasmatic (part 1 of 4)
Organism: Bacteroides fragilis NCTC 9343
636 reactions.

reaction | equation | compartment | EC | gene rule | PMID
1HIBUPGLU_Stex: 1-hydroxy S-ibuprofen-glucuronide diffusion extracellular to periplasm | 1-hydroxy S-ibuprofen-glucuronide [extracellular space] <=> 1-hydroxy S-ibuprofen-glucuronide [periplasm] | several | - | - | -
1HIBUP_Stex: 1-hydroxy S-ibuprofen diffusion extracellular to periplasm | 1-hydroxy S-ibuprofen [extracellular space] <=> 1-hydroxy S-ibuprofen [periplasm] | several | - | - | -
1HMDGLUCtex: 1-OH-midazolam-glucuronide diffusion extracellular to periplasm | 1-OH-midazolam-glucuronide [extracellular space] <=> 1-OH-midazolam-glucuronide [periplasm] | several | - | - | -
1OHMDZtex: 1-OH-midazolam diffusion extracellular to periplasm | 1-OH-midazolam [extracellular space] <=> 1-OH-midazolam [periplasm] | several | - | - | -
2HATVACIDGLUCtex: 2-hydroxy-atorvastatin-acyl-glucuronide diffusion extracellular to periplasm | 2-hydroxy-atorvastatin-acyl-glucuronide [extracellular space] <=> 2-hydroxy-atorvastatin-acyl-glucuronide [periplasm] | several | - | - | -
2HATVACIDtex: 2-hydroxy-atorvastatin-acid / ortho-hydroxy-atorvastatin acid diffusion extracellular to periplasm | 2-hydroxy-atorvastatin-acid / ortho-hydroxy-atorvastatin acid [extracellular space] <=> 2-hydroxy-atorvastatin-acid / ortho-hydroxy-atorvastatin acid [periplasm] | several | - | - | -
2HATVLACGLUCtex: 2-hydroxy-atorvastatin-lactone-glucuronide diffusion extracellular to periplasm | 2-hydroxy-atorvastatin-lactone-glucuronide [extracellular space] <=> 2-hydroxy-atorvastatin-lactone-glucuronide [periplasm] | several | - | - | -
2HATVLACtex: 2-hydroxy-atorvastatin-lactone / ortho-hydroxy-atorvastatin lactone diffusion extracellular to periplasm | 2-hydroxy-atorvastatin-lactone / ortho-hydroxy-atorvastatin lactone [extracellular space] <=> 2-hydroxy-atorvastatin-lactone / ortho-hydroxy-atorvastatin lactone [periplasm] | several | - | - | -
2HIBUPGLU_Stex: 2-hydroxy S-ibuprofen-glucuronide diffusion extracellular to periplasm | 2-hydroxy S-ibuprofen-glucuronide [extracellular space] <=> 2-hydroxy S-ibuprofen-glucuronide [periplasm] | several | - | - | -
2HIBUP_Stex: 2-hydroxy-S-ibuprofen diffusion extracellular to periplasm | 2-hydroxy-S-ibuprofen [extracellular space] <=> 2-hydroxy-S-ibuprofen [periplasm] | several | - | - | -
2OBUTtex: 2-Oxobutanoate diffusion extracellular to periplasm | 2-Oxobutanoate [extracellular space] <=> 2-Oxobutanoate [periplasm] | several | - | - | -
2OBUTt2rpp: 2-Oxobutanoate transport via proton symport, reversible, periplasmatic | 2-Oxobutanoate [periplasm] + H+ [periplasm] <=> 2-Oxobutanoate [cytosol] + H+ [cytosol] | several | - | - | -
2OH_CBZ_GLCtex: 2-Hydroxy Carbamazepine Glucuronide diffusion extracellular to periplasm | 2-Hydroxy Carbamazepine Glucuronide [extracellular space] <=> 2-Hydroxy Carbamazepine Glucuronide [periplasm] | several | - | - | -
2OH_CBZtex: 2-Hydroxycarbamazepine diffusion extracellular to periplasm | 2-Hydroxycarbamazepine [extracellular space] <=> 2-Hydroxycarbamazepine [periplasm] | several | - | - | -
2OH_MTZ_GLCtex: 2-Hydroxymetronidazole Glucuronide diffusion extracellular to periplasm | 2-Hydroxymetronidazole Glucuronide [extracellular space] <=> 2-Hydroxymetronidazole Glucuronide [periplasm] | several | - | - | -
2OH_MTZtex: 2-Hydroxymetronidazole diffusion extracellular to periplasm | 2-Hydroxymetronidazole [extracellular space] <=> 2-Hydroxymetronidazole [periplasm] | several | - | - | -
3HIBUPGLU_Stex: 3-hydroxy S-ibuprofen-glucuronide diffusion extracellular to periplasm | 3-hydroxy S-ibuprofen-glucuronide [extracellular space] <=> 3-hydroxy S-ibuprofen-glucuronide [periplasm] | several | - | - | -
3HIBUP_Stex: 3-hydroxy S-ibuprofen diffusion extracellular to periplasm | 3-hydroxy S-ibuprofen [extracellular space] <=> 3-hydroxy S-ibuprofen [periplasm] | several | - | - | -
3MEACMPtex: 3-methoxy-acetaminophen diffusion extracellular to periplasm | 3-methoxy-acetaminophen [extracellular space] <=> 3-methoxy-acetaminophen [periplasm] | several | - | - | -
3OH_CBZ_GLCtex: 3-Hydroxy Carbamazepine Glucuronide diffusion extracellular to periplasm | 3-Hydroxy Carbamazepine Glucuronide [extracellular space] <=> 3-Hydroxy Carbamazepine Glucuronide [periplasm] | several | - | - | -
3OH_CBZtex: 3-Hydroxycarbamazepine diffusion extracellular to periplasm | 3-Hydroxycarbamazepine [extracellular space] <=> 3-Hydroxycarbamazepine [periplasm] | several | - | - | -
3OH_DLOR_GLCtex: 3-Hydroxydesloratadine Glucuronide diffusion extracellular to periplasm | 3-Hydroxydesloratadine Glucuronide [extracellular space] <=> 3-Hydroxydesloratadine Glucuronide [periplasm] | several | - | - | -
3OH_DLORtex: 3-Hydroxydesloratadine diffusion extracellular to periplasm | 3-Hydroxydesloratadine [extracellular space] <=> 3-Hydroxydesloratadine [periplasm] | several | - | - | -
3OH_MDEA_GLCtex: 3-Hydroxy N-Desethylamiodarone Glucuronide (3-Hydroxy_MDEA_Glc) (M15) diffusion extracellular to periplasm | 3-Hydroxy N-Desethylamiodarone Glucuronide (3-Hydroxy_MDEA_Glc) (M15) [extracellular space] <=> 3-Hydroxy N-Desethylamiodarone Glucuronide (3-Hydroxy_MDEA_Glc) (M15) [periplasm] | several | - | - | -
3OH_MDEAtex: 3-Hydroxy N-Desethylamiodarone (3-Hydroxy_MDEA) (M8) diffusion extracellular to periplasm | 3-Hydroxy N-Desethylamiodarone (3-Hydroxy_MDEA) (M8) [extracellular space] <=> 3-Hydroxy N-Desethylamiodarone (3-Hydroxy_MDEA) (M8) [periplasm] | several | - | - | -
3OH_MXN_GLCtex: 3-Hydroxymorphinan O-Glucuronide diffusion extracellular to periplasm | 3-Hydroxymorphinan O-Glucuronide [extracellular space] <=> 3-Hydroxymorphinan O-Glucuronide [periplasm] | several | - | - | -
3OH_MXNtex: 3-Hydroxymorphinan diffusion extracellular to periplasm | 3-Hydroxymorphinan [extracellular space] <=> 3-Hydroxymorphinan [periplasm] | several | - | - | -
4ABUTtex: 4-Aminobutanoate diffusion extracellular to periplasm | 4-Aminobutanoate [extracellular space] <=> 4-Aminobutanoate [periplasm] | several | - | - | -
ABUTt2pp: 4-aminobutyrate reversible transport in via proton symport, irreversible, periplasmatic | 4-Aminobutanoate [periplasm] + H+ [periplasm] => 4-Aminobutanoate [cytosol] + H+ [cytosol] | several | - | - | -
GLUABUTt7pp: 4-aminobutyrate/glutamate antiport, periplasmatic | 4-Aminobutanoate [cytosol] + L-glutamate [periplasm] <=> 4-Aminobutanoate [periplasm] + L-glutamate [cytosol] | several | - | - | -
4DH_TPNO_1GLCtex: 4-Dehydroxytempol 1-O-Glucuronide diffusion extracellular to periplasm | 4-Dehydroxytempol 1-O-Glucuronide [extracellular space] <=> 4-Dehydroxytempol 1-O-Glucuronide [periplasm] | several | - | - | -
4DH_TPNOtex: 4-Dehydroxytempol diffusion extracellular to periplasm | 4-Dehydroxytempol [extracellular space] <=> 4-Dehydroxytempol [periplasm] | several | - | - | -
4HMDGLUCtex: 4-OH-midazolam-glucuronide diffusion extracellular to periplasm | 4-OH-midazolam-glucuronide [extracellular space] <=> 4-OH-midazolam-glucuronide [periplasm] | several | - | - | -
4OHMDZtex: 4-OH-midazolam diffusion extracellular to periplasm | 4-OH-midazolam [extracellular space] <=> 4-OH-midazolam [periplasm] | several | - | - | -
4OH_DCF_GLCtex: 4-Hydroxydiclofenac Glucuronide diffusion extracellular to periplasm | 4-Hydroxydiclofenac Glucuronide [extracellular space] <=> 4-Hydroxydiclofenac Glucuronide [periplasm] | several | - | - | -
4OH_DCFtex: 4-Hydroxydiclofenac diffusion extracellular to periplasm | 4-Hydroxydiclofenac [extracellular space] <=> 4-Hydroxydiclofenac [periplasm] | several | - | - | -
4OH_KP_GLCtex: 4-Hydroxybenzyl Ketoprofen Glucuronide diffusion extracellular to periplasm | 4-Hydroxybenzyl Ketoprofen Glucuronide [extracellular space] <=> 4-Hydroxybenzyl Ketoprofen Glucuronide [periplasm] | several | - | - | -
4OH_KPtex: 4-Hydroxybenzyl Ketoprofen diffusion extracellular to periplasm | 4-Hydroxybenzyl Ketoprofen [extracellular space] <=> 4-Hydroxybenzyl Ketoprofen [periplasm] | several | - | - | -
4OH_LEVOLE_GLCtex: 4-Hydroxy Levamisole Glucuronide diffusion extracellular to periplasm | 4-Hydroxy Levamisole Glucuronide [extracellular space] <=> 4-Hydroxy Levamisole Glucuronide [periplasm] | several | - | - | -
4OH_LEVOLEtex: 4-Hydroxy Levamisole (M1) diffusion extracellular to periplasm | 4-Hydroxy Levamisole (M1) [extracellular space] <=> 4-Hydroxy Levamisole (M1) [periplasm] | several | - | - | -
4OH_METH_GLCtex: 4-Hydroxymethamphetamine Glucuronide diffusion extracellular to periplasm | 4-Hydroxymethamphetamine Glucuronide [extracellular space] <=> 4-Hydroxymethamphetamine Glucuronide [periplasm] | several | - | - | -
4OH_METHtex: 4-Hydroxymethamphetamine diffusion extracellular to periplasm | 4-Hydroxymethamphetamine [extracellular space] <=> 4-Hydroxymethamphetamine [periplasm] | several | - | - | -
4OH_PROPL_GLCtex: 4-Hydroxypropranolol Glucuronide diffusion extracellular to periplasm | 4-Hydroxypropranolol Glucuronide [extracellular space] <=> 4-Hydroxypropranolol Glucuronide [periplasm] | several | - | - | -
4OH_PROPLtex: 4-Hydroxypropanolol diffusion extracellular to periplasm | 4-Hydroxypropanolol [extracellular space] <=> 4-Hydroxypropanolol [periplasm] | several | - | - | -
4OH_TRZ_GLCtex: 4-Hydroxy Triazolam Glucuronide diffusion extracellular to periplasm | 4-Hydroxy Triazolam Glucuronide [extracellular space] <=> 4-Hydroxy Triazolam Glucuronide [periplasm] | several | - | - | -
4OH_TRZtex: 4-Hydroxytriazolam diffusion extracellular to periplasm | 4-Hydroxytriazolam [extracellular space] <=> 4-Hydroxytriazolam [periplasm] | several | - | - | -
4OH_VCZ_GLCtex: 4-Hydroxyvoriconazole Glucuronide diffusion extracellular to periplasm | 4-Hydroxyvoriconazole Glucuronide [extracellular space] <=> 4-Hydroxyvoriconazole Glucuronide [periplasm] | several | - | - | -
4OH_VCZtex: 4-Hydroxyvoriconazole diffusion extracellular to periplasm | 4-Hydroxyvoriconazole [extracellular space] <=> 4-Hydroxyvoriconazole [periplasm] | several | - | - | -
5ASAtex: 5-aminosalicylic acid (Mesalamine) diffusion extracellular to periplasm | 5-Aminosalicylic Acid (Mesalamine) [extracellular space] <=> 5-Aminosalicylic Acid (Mesalamine) [periplasm] | several | - | - | -
5ASAt2rpp: 5-Aminosalicylic Acid (Mesalamine) transport via proton symport, periplasmatic | 5-Aminosalicylic Acid (Mesalamine) [periplasm] + H+ [periplasm] <=> 5-Aminosalicylic Acid (Mesalamine) [cytosol] + H+ [cytosol] | several | - | - | -
5OHFVSGLUtex: 5-hydroxy-fluvastatin-glucuronide diffusion extracellular to periplasm | 5-hydroxy-fluvastatin-glucuronide [extracellular space] <=> 5-hydroxy-fluvastatin-glucuronide [periplasm] | several | - | - | -
5OHFVStex: 5-hydroxy-fluvastatin diffusion extracellular to periplasm | 5-hydroxy-fluvastatin [extracellular space] <=> 5-hydroxy-fluvastatin [periplasm] | several | - | - | -
5OH_SULFP_GLCtex: 5-Hydroxy-Sulfapyridine-O-Glucuronide diffusion extracellular to periplasm | 5-Hydroxy-Sulfapyridine-O-Glucuronide [extracellular space] <=> 5-Hydroxy-Sulfapyridine-O-Glucuronide [periplasm] | several | - | - | -
5OH_SULFPtex: 5-Hydroxy-Sulfapyridine diffusion extracellular to periplasm | 5-Hydroxy-Sulfapyridine [extracellular space] <=> 5-Hydroxy-Sulfapyridine [periplasm] | several | - | - | -
6BHGLZGLCtex: 6-beta-OH-gliclazide-glucuronide diffusion extracellular to periplasm | 6-beta-OH-gliclazide-glucuronide [extracellular space] <=> 6-beta-OH-gliclazide-glucuronide [periplasm] | several | - | - | -
6BHGLZtex: 6-beta-OH-gliclazide diffusion extracellular to periplasm | 6-beta-OH-gliclazide [extracellular space] <=> 6-beta-OH-gliclazide [periplasm] | several | - | - | -
6OHFVSGLUtex: 6-hydroxy-fluvastatin-glucuronide diffusion extracellular to periplasm | 6-hydroxy-fluvastatin-glucuronide [extracellular space] <=> 6-hydroxy-fluvastatin-glucuronide [periplasm] | several | - | - | -
6OHFVStex: 6-hydroxy-fluvastatin diffusion extracellular to periplasm | 6-hydroxy-fluvastatin [extracellular space] <=> 6-hydroxy-fluvastatin [periplasm] | several | - | - | -
7A_CZPtex: 7-Aminoclonazepam diffusion extracellular to periplasm | 7-Aminoclonazepam [extracellular space] <=> 7-Aminoclonazepam [periplasm] | several | - | - | -
t7ACZPpp: 7-Aminoclonazepam transport, reversible, hypothetical reaction, periplasmatic | 7-Aminoclonazepam [periplasm] <=> 7-Aminoclonazepam [cytosol] | several | - | - | -
7BHGLZGLCtex: 7-beta-OH-gliclazide-glucuronide diffusion extracellular to periplasm | 7-beta-OH-gliclazide-glucuronide [extracellular space] <=> 7-beta-OH-gliclazide-glucuronide [periplasm] | several | - | - | -
7BHGLZtex: 7-beta-OH-gliclazide diffusion extracellular to periplasm | 7-beta-OH-gliclazide [extracellular space] <=> 7-beta-OH-gliclazide [periplasm] | several | - | - | -
7DHCDCHOLtex: 7-Dehydrochenodeoxycholate diffusion extracellular to periplasm | 7-Dehydrochenodeoxycholate [extracellular space] <=> 7-Dehydrochenodeoxycholate [periplasm] | several | - | - | -
7OCHOLATEtex: 3alpha,12alpha-Dihydroxy-7-oxo-5beta-cholanate diffusion extracellular to periplasm | 3alpha,12alpha-Dihydroxy-7-oxo-5beta-cholanate [extracellular space] <=> 3alpha,12alpha-Dihydroxy-7-oxo-5beta-cholanate [periplasm] | several | - | - | -
BIACt4pp: Bile acid transport, 7-Dehydrocholate, periplasmatic | 3alpha,12alpha-Dihydroxy-7-oxo-5beta-cholanate [periplasm] + H+ [periplasm] <=> 3alpha,12alpha-Dihydroxy-7-oxo-5beta-cholanate [cytosol] + H+ [cytosol] | several | - | - | -
7OH_EFV_GLCtex: 7-hydroxy-Efavirenz Glucuronide diffusion extracellular to periplasm | 7-hydroxy-Efavirenz Glucuronide [extracellular space] <=> 7-hydroxy-Efavirenz Glucuronide [periplasm] | several | - | - | -
7OH_EFVtex: 7-hydroxy-Efavirenz diffusion extracellular to periplasm | 7-hydroxy-Efavirenz [extracellular space] <=> 7-hydroxy-Efavirenz [periplasm] | several | - | - | -
814DIOH_EFV_GLCtex: 8,14-Dihydroxyefavirenz Glucuronide diffusion extracellular to periplasm | 8,14-Dihydroxyefavirenz Glucuronide [extracellular space] <=> 8,14-Dihydroxyefavirenz Glucuronide [periplasm] | several | - | - | -
814DIOH_EFVtex: 8,14-Dihydroxyefavirenz diffusion extracellular to periplasm | 8,14-Dihydroxyefavirenz [extracellular space] <=> 8,14-Dihydroxyefavirenz [periplasm] | several | - | - | -
8OH_EFV_GLCtex: 8-hydroxy-Efavirenz Glucuronide diffusion extracellular to periplasm | 8-hydroxy-Efavirenz Glucuronide [extracellular space] <=> 8-hydroxy-Efavirenz Glucuronide [periplasm] | several | - | - | -
8OH_EFVtex: 8-hydroxy-Efavirenz diffusion extracellular to periplasm | 8-hydroxy-Efavirenz [extracellular space] <=> 8-hydroxy-Efavirenz [periplasm] | several | - | - | -
ABZ_ALA_Btex: 4-Aminobenzoyl-Beta-Alanine diffusion extracellular to periplasm | 4-Aminobenzoyl-Beta-Alanine [extracellular space] <=> 4-Aminobenzoyl-Beta-Alanine [periplasm] | several | - | - | -
ABZ_ALA_Bt2rpp: 4-Aminobenzoyl-Beta-Alanine transport via proton symport, periplasmatic | 4-Aminobenzoyl-Beta-Alanine [periplasm] + H+ [periplasm] <=> 4-Aminobenzoyl-Beta-Alanine [cytosol] + H+ [cytosol] | several | - | - | -
ACGALtex: N-acetyl-D-galactosamine diffusion extracellular to periplasm | N-acetyl-D-galactosamine [extracellular space] <=> N-acetyl-D-galactosamine [periplasm] | several | - | - | -
ACGALt2rpp: N-acetylgalactosamine reversible transport via proton symport, periplasmatic | N-acetyl-D-galactosamine [periplasm] + H+ [periplasm] <=> N-acetyl-D-galactosamine [cytosol] + H+ [cytosol] | several | - | - | -
ACGAMtex: N-acetyl-D-glucosamine diffusion extracellular to periplasm | N-acetyl-D-glucosamine [extracellular space] <=> N-acetyl-D-glucosamine [periplasm] | several | - | - | -
ACGAMtr2pp: acgam[c] transport via proton symport, periplasmatic | N-acetyl-D-glucosamine [periplasm] + H+ [periplasm] <=> N-acetyl-D-glucosamine [cytosol] + H+ [cytosol] | several | - | - | -
ACMPGLUtex: Acetaminophen glucuronide diffusion extracellular to periplasm | Acetaminophen glucuronide [extracellular space] <=> Acetaminophen glucuronide [periplasm] | several | - | - | -
ACMP_GLCtex: Acetaminophen Glucuronide diffusion extracellular to periplasm | Acetaminophen Glucuronide [extracellular space] <=> Acetaminophen Glucuronide [periplasm] | several | - | - | -
ACMPtex: acetaminophen/ paracetamol diffusion extracellular to periplasm | acetaminophen/ paracetamol [extracellular space] <=> acetaminophen/ paracetamol [periplasm] | several | - | - | -
ACNAMtex: N-acetylneuraminate diffusion extracellular to periplasm | N-acetylneuraminate [extracellular space] <=> N-acetylneuraminate [periplasm] | several | - | - | -
ACNAMabcpp: N-acetylneuraminic acid uptake via ABC transporter, periplasmatic | N-acetylneuraminate [periplasm] + ATP [cytosol] + H2O [cytosol] => N-acetylneuraminate [cytosol] + ADP [cytosol] + H+ [cytosol] + phosphate [cytosol] | several | - | - | -
AC_AMN_B_GLY_GLCtex: Acetyl 4-Aminobenzoylglycine Glucuronide diffusion extracellular to periplasm | Acetyl 4-Aminobenzoylglycine Glucuronide [extracellular space] <=> Acetyl 4-Aminobenzoylglycine Glucuronide [periplasm] | several | - | - | -
AC_AMN_B_GLYtex: Acetyl 4-Aminobenzoylglycine diffusion extracellular to periplasm | Acetyl 4-Aminobenzoylglycine [extracellular space] <=> Acetyl 4-Aminobenzoylglycine [periplasm] | several | - | - | -
ACtex: acetate diffusion extracellular to periplasm | Acetate [extracellular space] <=> Acetate [periplasm] | several | - | - | -
ACtrpp: acetate transporter, periplasmatic | Acetate [periplasm] <=> Acetate [cytosol] | several | - | - | -
ADNtex: Adenosine diffusion extracellular to periplasm | Adenosine [extracellular space] <=> Adenosine [periplasm] | several | - | - | -
ADNCNT3tcpp: Adenosine Transport Cnt3, periplasmatic | Adenosine [periplasm] + H+ [periplasm] <=> Adenosine [cytosol] + H+ [cytosol] | several | - | - | -
ADOCBLtex: Adenosylcobalamin diffusion extracellular to periplasm | Adenosylcobalamin [extracellular space] <=> Adenosylcobalamin [periplasm] | several | - | - | -
ADOCBLabcpp: Adenosylcobalamin transport via ABC system, periplasmatic | Adenosylcobalamin [periplasm] + ATP [cytosol] + H2O [cytosol] => Adenosylcobalamin [cytosol] + ADP [cytosol] + H+ [cytosol] + phosphate [cytosol] | several | - | - | -
ALPZ_4OH_GLCtex: 4-Hydroxyalprazolam Glucuronide diffusion extracellular to periplasm | 4-Hydroxyalprazolam Glucuronide [extracellular space] <=> 4-Hydroxyalprazolam Glucuronide [periplasm] | several | - | - | -
ALPZ_4OHtex: 4-Hydroxyalprazolam diffusion extracellular to periplasm | 4-Hydroxyalprazolam [extracellular space] <=> 4-Hydroxyalprazolam [periplasm] | several | - | - | -
ALPZ_AOH_GLCtex: Alpha-Hydroxyalprazolam Glucuronide diffusion extracellular to periplasm | Alpha-Hydroxyalprazolam Glucuronide [extracellular space] <=> Alpha-Hydroxyalprazolam Glucuronide [periplasm] | several | - | - | -
ALPZ_AOHtex: Alpha-Hydroxyalprazolam diffusion extracellular to periplasm | Alpha-Hydroxyalprazolam [extracellular space] <=> Alpha-Hydroxyalprazolam [periplasm] | several | - | - | -
AM14_GLCtex: Desmethylalfentanil Glucuronide (AM14 Glucuronide) diffusion extracellular to periplasm | Desmethylalfentanil Glucuronide (AM14 Glucuronide) [extracellular space] <=> Desmethylalfentanil Glucuronide (AM14 Glucuronide) [periplasm] | several | - | - | -
AM14tex: Desmethylalfentanil (AM14) diffusion extracellular to periplasm | Desmethylalfentanil (AM14) [extracellular space] <=> Desmethylalfentanil (AM14) [periplasm] | several | - | - | -
AM1CCStex: AM1c (cyclosporine) diffusion extracellular to periplasm | AM1c (cyclosporine) [extracellular space] <=> AM1c (cyclosporine) [periplasm] | several | - | - | -
AM1CGLCtex: AM1c-glucuronide (cyclosporine) diffusion extracellular to periplasm | AM1c-glucuronide (cyclosporine) [extracellular space] <=> AM1c-glucuronide (cyclosporine) [periplasm] | several | - | - | -
AM5_GLCtex: N-(4-Hydroxyphenyl)Propanamide Glucuronide (AM5 Glucuronide) diffusion extracellular to periplasm | N-(4-Hydroxyphenyl)Propanamide Glucuronide (AM5 Glucuronide) [extracellular space] <=> N-(4-Hydroxyphenyl)Propanamide Glucuronide (AM5 Glucuronide) [periplasm] | several | - | - | -
AM5tex: N-(4-Hydroxyphenyl)Propanamide (AM5) diffusion extracellular to periplasm | N-(4-Hydroxyphenyl)Propanamide (AM5) [extracellular space] <=> N-(4-Hydroxyphenyl)Propanamide (AM5) [periplasm] | several | - | - | -
AM6_GLCtex: Desmethylnoralfentanil Glucuronide (AM6 Glucuronide) diffusion extracellular to periplasm | Desmethylnoralfentanil Glucuronide (AM6 Glucuronide) [extracellular space] <=> Desmethylnoralfentanil Glucuronide (AM6 Glucuronide) [periplasm] | several | - | - | -
AM6tex: Desmethylnoralfentanil (AM6) diffusion extracellular to periplasm | Desmethylnoralfentanil (AM6) [extracellular space] <=> Desmethylnoralfentanil (AM6) [periplasm] | several | - | - | -
AMIO_C_GLCtex: Carboxylamiodarone Glucuronide (M19) diffusion extracellular to periplasm | Carboxylamiodarone Glucuronide (M19) [extracellular space] <=> Carboxylamiodarone Glucuronide (M19) [periplasm] | several | - | - | -
AMIO_Ctex: Carboxylamiodarone (M12) diffusion extracellular to periplasm | Carboxylamiodarone (M12) [extracellular space] <=> Carboxylamiodarone (M12) [periplasm] | several | - | - | -
AMIO_GLCtex: Amiodarone Glucuronide (M16) diffusion extracellular to periplasm | Amiodarone Glucuronide (M16) [extracellular space] <=> Amiodarone Glucuronide (M16) [periplasm] | several | - | - | -
AMIOtex: Amiodarone diffusion extracellular to periplasm | Amiodarone [extracellular space] <=> Amiodarone [periplasm] | several | - | - | -
AMNTD_M6_GLCtex: Amantadine M6 Glucuronide diffusion extracellular to periplasm | Amantadine M6 Glucuronide [extracellular space] <=> Amantadine M6 Glucuronide [periplasm] | several | - | - | -
AMNTD_M6tex: Oxidation Product Of M3 M6 diffusion extracellular to periplasm | Oxidation Product Of M3 M6 [extracellular space] <=> Oxidation Product Of M3 M6 [periplasm] | several | - | - | -
AMN_B_GLY_GLCtex: 4-Aminobenzoylglycine Glucuronide diffusion extracellular to periplasm | 4-Aminobenzoylglycine Glucuronide [extracellular space] <=> 4-Aminobenzoylglycine Glucuronide [periplasm] | several | - | - | -
AMN_B_GLYtex: 4-Aminobenzoylglycine diffusion extracellular to periplasm | 4-Aminobenzoylglycine [extracellular space] <=> 4-Aminobenzoylglycine [periplasm] | several | - | - | -
AMYLOPECT900tex: Amylopectin, 900 repeat units diffusion extracellular to periplasm | Amylopectin, 900 repeat units [extracellular space] <=> Amylopectin, 900 repeat units [periplasm] | several | - | - | -
AMYLOSE300tex: amylose (n=300 repeat units, alpha-1,4-glc) diffusion extracellular to periplasm | amylose (n=300 repeat units, alpha-1,4-glc) [extracellular space] <=> amylose (n=300 repeat units, alpha-1,4-glc) [periplasm] | several | - | - | -
ANZPtex: 7-Amino Nitrozepam diffusion extracellular to periplasm | 7-Amino Nitrozepam [extracellular space] <=> 7-Amino Nitrozepam [periplasm] | several | - | - | -
tANZPpp: 7-Amino Nitrozepam transport, reversible, hypothetical reaction, periplasmatic | 7-Amino Nitrozepam [periplasm] <=> 7-Amino Nitrozepam [cytosol] | several | - | - | -
ARABINOXYLtex: Arabinoxylan, 30 xyl_D, 18 arab_L, 3 gal, 3 glc_D diffusion extracellular to periplasm | Arabinoxylan [extracellular space] <=> Arabinoxylan [periplasm] | several | - | - | -
ARABTTRtex: Arabinotriose diffusion extracellular to periplasm | Arabinotriose [extracellular space] <=> Arabinotriose [periplasm] | several | - | - | -
ARAB_Ltex: L-arabinose diffusion extracellular to periplasm | L-arabinose [extracellular space] <=> L-arabinose [periplasm] | several | - | - | -
ARBabcpp: L-arabinose transport via ABC system, periplasmatic | L-arabinose [periplasm] + ATP [cytosol] + H2O [cytosol] => ADP [cytosol] + L-arabinose [cytosol] + H+ [cytosol] + phosphate [cytosol] | several | 3.6.3.17 | - | -
ARBt2rpp: L-arabinose transport via proton symport, periplasmatic | L-arabinose [periplasm] + H+ [periplasm] <=> L-arabinose [cytosol] + H+ [cytosol] | several | - | - | -
ARSENBtex: Arsenobetaine diffusion extracellular to periplasm | Arsenobetaine [extracellular space] <=> Arsenobetaine [periplasm] | several | - | - | -
ARSENBabcpp: arsenobetaine transport in via ABC system, periplasmatic | Arsenobetaine [periplasm] + ATP [cytosol] + H2O [cytosol] => ADP [cytosol] + Arsenobetaine [cytosol] + H+ [cytosol] + phosphate [cytosol] | several | - | - | -
ATVACIDtex: atorvastatin-acid diffusion extracellular to periplasm | atorvastatin-acid [extracellular space] <=> atorvastatin-acid [periplasm] | several | - | - | -
ATVACYLGLUCtex: atorvastatin-acyl-glucuronide / G2 diffusion extracellular to periplasm | atorvastatin-acyl-glucuronide / G2 [extracellular space] <=> atorvastatin-acyl-glucuronide / G2 [periplasm] | several | - | - | -
ATVETHGLUCtex: atorvastatin-ether-glucuronide -G1 diffusion extracellular to periplasm | atorvastatin-ether-glucuronide -G1 [extracellular space] <=> atorvastatin-ether-glucuronide -G1 [periplasm] | several | - | - | -
ATVLACGLUCtex: atorvastatin-lactone-ether-glucuronide / G3 diffusion extracellular to periplasm | atorvastatin-lactone-ether-glucuronide / G3 [extracellular space] <=> atorvastatin-lactone-ether-glucuronide / G3 [periplasm] | several | - | - | -
ATVLACtex: atorvastatin-lactone diffusion extracellular to periplasm | atorvastatin-lactone [extracellular space] <=> atorvastatin-lactone [periplasm] | several | - | - | -
BHPM_GLCtex: Bis-(P-Hydroxy-Phenyl)-Pyridyl-2-Methane Glucuronide diffusion extracellular to periplasm | Bis-(P-Hydroxy-Phenyl)-Pyridyl-2-Methane Glucuronide [extracellular space] <=> Bis-(P-Hydroxy-Phenyl)-Pyridyl-2-Methane Glucuronide [periplasm] | several | - | - | -
BHPMtex: (Bis-(P-Hydroxyphenyl)-Pyridyl-2-Methane diffusion extracellular to periplasm | (Bis-(P-Hydroxyphenyl)-Pyridyl-2-Methane [extracellular space] <=> (Bis-(P-Hydroxyphenyl)-Pyridyl-2-Methane [periplasm] | several | - | - | -
BILR_355tex: BILR 355 diffusion extracellular to periplasm | BILR 355 [extracellular space] <=> BILR 355 [periplasm] | several | - | - | -
BILR_M10tex: BILR M10 diffusion extracellular to periplasm | BILR M10 [extracellular space] <=> BILR M10 [periplasm] | several | - | - | -
BILR_M12tex: BILR M12 diffusion extracellular to periplasm | BILR M12 [extracellular space] <=> BILR M12 [periplasm] | several | - | - | -
BILR_M14tex: BILR M14 diffusion extracellular to periplasm | BILR M14 [extracellular space] <=> BILR M14 [periplasm] | several | - | - | -
BILR_M15tex: BILR M15 diffusion extracellular to periplasm | BILR M15 [extracellular space] <=> BILR M15 [periplasm] | several | - | - | -
BILR_M16tex: BILR M16 diffusion extracellular to periplasm | BILR M16 [extracellular space] <=> BILR M16 [periplasm] | several | - | - | -
BILR_M7tex: BILR M7 diffusion extracellular to periplasm | BILR M7 [extracellular space] <=> BILR M7 [periplasm] | several | - | - | -
BRVtex: Brivudine diffusion extracellular to periplasm | Brivudine [extracellular space] <=> Brivudine [periplasm] | several | - | - | -
BRVt2pp: Brivudine transport in via proton symport, periplasmatic | Brivudine [periplasm] + H+ [periplasm] => Brivudine [cytosol] + H+ [cytosol] | several | - | - | -
BSN_GLCtex: Bosentan Glucuronide diffusion extracellular to periplasm | Bosentan Glucuronide [extracellular space] <=> Bosentan Glucuronide [periplasm] | several | - | - | -
BSNtex: Bosentan diffusion extracellular to periplasm | Bosentan [extracellular space] <=> Bosentan [periplasm] | several | - | - | -
BVUtepp: (E)-5-(2-Bromovinyl)Uracil export, periplasmatic | (E)-5-(2-Bromovinyl)Uracil [cytosol] => (E)-5-(2-Bromovinyl)Uracil [periplasm] | several | - | - | -
BVUtex: (E)-5-(2-Bromovinyl)Uracil diffusion extracellular to periplasm | (E)-5-(2-Bromovinyl)Uracil [extracellular space] <=> (E)-5-(2-Bromovinyl)Uracil [periplasm] | several | - | - | -
BZDtex: Balsalazide diffusion extracellular to periplasm | Balsalazide [extracellular space] <=> Balsalazide [periplasm] | several | - | - | -
BZDt2rpp: Balsalazide transport via proton symport, periplasmatic | Balsalazide [periplasm] + H+ [periplasm] <=> Balsalazide [cytosol] + H+ [cytosol] | several | - | - | -
BZ_GLCtex: Benzoic Acid Glucuronide diffusion extracellular to periplasm | Benzoic Acid Glucuronide [extracellular space] <=> Benzoic Acid Glucuronide [periplasm] | several | - | - | -
BZtex: benzoate diffusion extracellular to periplasm | benzoate [extracellular space] <=> benzoate [periplasm] | several | - | - | -
C02528tex: chenodeoxycholate diffusion extracellular to periplasm | chenodeoxycholate [extracellular space] <=> chenodeoxycholate [periplasm] | several | - | - | -
BIACt2pp: Bile acid transport, chenodeoxycholate, periplasmatic | chenodeoxycholate [periplasm] + H+ [periplasm] <=> chenodeoxycholate [cytosol] + H+ [cytosol] | several | - | - | -
CA2tex: calcium(2+) diffusion extracellular to periplasm | calcium(2+) [extracellular space] <=> calcium(2+) [periplasm] | several | 3.6.3.8 | - | -
CAt4ipp: Calcium transport via proton antiport, irreversible, periplasmatic | calcium(2+) [periplasm] + H+ [cytosol] => calcium(2+) [cytosol] + H+ [periplasm] | several | - | - | -